A KEGG organism pathway
Organism: Campylobacter porcelli (Prokaryotes > Bacteria > Campylobacterota > Campylobacter)
Genes are placed on KEGG's reference pathway by orthology. The organism may not use every step.

Reaction sequence 1:
(1) Glycerone phosphate <=> D-Glyceraldehyde 3-phosphate. D-Glyceraldehyde 3-phosphate <=> Glycerone phosphate (R01015, EC 5.3.1.1). Catalysed by triosephosphate isomerase (TIM): tpiA (CSUIS_0371).
(2) D-Glyceraldehyde 3-phosphate <=> 3-Phospho-D-glyceroyl phosphate. D-Glyceraldehyde 3-phosphate + Orthophosphate + NAD+ <=> 3-Phospho-D-glyceroyl phosphate + NADH + H+ (R01061, EC 1.2.1.12). Catalysed by glyceraldehyde 3-phosphate dehydrogenase (phosphorylating): gapA (CSUIS_0369).
(3) 3-Phospho-D-glyceroyl phosphate <=> 3-Phospho-D-glycerate. ATP + 3-Phospho-D-glycerate <=> ADP + 3-Phospho-D-glyceroyl phosphate (R01512, EC 2.7.2.3). Catalysed by phosphoglycerate kinase: pgk (CSUIS_0370).
(4) 3-Phospho-D-glycerate <=> 2-Phospho-D-glycerate. 2-Phospho-D-glycerate <=> 3-Phospho-D-glycerate (R01518, EC 5.4.2.12). Catalysed by 2,3-bisphosphoglycerate-independent phosphoglycerate mutase: pgm (CSUIS_1251).
(5) 2-Phospho-D-glycerate <=> Phosphoenolpyruvate. 2-Phospho-D-glycerate <=> Phosphoenolpyruvate + H2O (R00658, EC 4.2.1.11). Catalysed by enolase 1/2/3: eno (CSUIS_0105).
(6) Phosphoenolpyruvate => Pyruvate. ATP + Pyruvate <=> ADP + Phosphoenolpyruvate (R00200, EC 2.7.1.40). Catalysed by pyruvate kinase: pykF (CSUIS_0331).

Reaction sequence 2:
(1) D-Fructose 6-phosphate + D-Glyceraldehyde 3-phosphate <=> D-Erythrose 4-phosphate + D-Xylulose 5-phosphate (R01067, EC 2.2.1.1). Catalysed by transketolase: tkt (CSUIS_1587).
(2) D-Erythrose 4-phosphate + D-Fructose 6-phosphate <=> Sedoheptulose 7-phosphate + D-Glyceraldehyde 3-phosphate. Sedoheptulose 7-phosphate + D-Glyceraldehyde 3-phosphate <=> D-Erythrose 4-phosphate + D-Fructose 6-phosphate (R08575, EC 2.2.1.2). Catalysed by transaldolase: tal (CSUIS_0242).
(3) Sedoheptulose 7-phosphate + D-Glyceraldehyde 3-phosphate <=> D-Ribose 5-phosphate + D-Xylulose 5-phosphate (R01641, EC 2.2.1.1). Catalysed by transketolase: tkt.
(4) D-Xylulose 5-phosphate <=> D-Ribulose 5-phosphate. D-Ribulose 5-phosphate <=> D-Xylulose 5-phosphate (R01529, EC 5.1.3.1). Catalysed by ribulose-phosphate 3-epimerase: rpe (CSUIS_0908).
(5) D-Ribulose 5-phosphate <=> D-Ribose 5-phosphate. D-Ribose 5-phosphate <=> D-Ribulose 5-phosphate (R01056, EC 5.3.1.6). Catalysed by ribose 5-phosphate isomerase B: rpiB (CSUIS_0990).

Reaction sequence 3:
(1) 3-Phospho-D-glycerate => 3-Phosphonooxypyruvate. 3-Phospho-D-glycerate + NAD+ <=> 3-Phosphonooxypyruvate + NADH + H+ (R01513, EC 1.1.1.95). Catalysed by D-3-phosphoglycerate dehydrogenase / 2-oxoglutarate reductase: serA (CSUIS_0696).
(2) 3-Phosphonooxypyruvate => O-Phospho-L-serine. O-Phospho-L-serine + 2-Oxoglutarate <=> 3-Phosphonooxypyruvate + L-Glutamate (R04173, EC 2.6.1.52). Catalysed by phosphoserine aminotransferase: serC (CSUIS_0182).
(3) O-Phospho-L-serine => L-Serine. O-Phospho-L-serine + H2O <=> L-Serine + Orthophosphate (R00582, EC 3.1.3.3). Catalysed by phosphoserine phosphatase: serB (CSUIS_0241).

Reaction sequence 4:
(1) Oxaloacetate + Acetyl-CoA <=> Citrate. Citrate + CoA <=> Acetyl-CoA + H2O + Oxaloacetate (R00351, EC 2.3.3.1, 2.3.3.5). Catalysed by citrate synthase: gltA (CSUIS_0054); 2-methylcitrate synthase: prpC (CSUIS_0487).
(2) Citrate => Isocitrate. Citrate <=> cis-Aconitate + H2O (R01325, EC 4.2.1.3). Catalysed by aconitate hydratase 2 / 2-methylisocitrate dehydratase: acnB (CSUIS_1093). Then: Isocitrate <=> cis-Aconitate + H2O (R01900, EC 4.2.1.3). Catalysed by aconitate hydratase 2 / 2-methylisocitrate dehydratase: acnB. Alternatively: Citrate <=> Isocitrate (R01324, EC 4.2.1.3). Catalysed by aconitate hydratase 2 / 2-methylisocitrate dehydratase: acnB.
(3) Isocitrate => 2-Oxoglutarate. Isocitrate + NADP+ <=> Oxalosuccinate + NADPH + H+ (R01899, EC 1.1.1.42). Catalysed by isocitrate dehydrogenase: icd (CSUIS_0902). Then: Oxalosuccinate <=> 2-Oxoglutarate + CO2 (R00268, EC 1.1.1.42). Catalysed by isocitrate dehydrogenase: icd. Alternatively: Isocitrate + NADP+ <=> 2-Oxoglutarate + CO2 + NADPH + H+ (R00267, EC 1.1.1.42). Catalysed by isocitrate dehydrogenase: icd.

Reaction sequence 5:
(1) L-Serine => O-Acetyl-L-serine. L-Serine + Acetyl-CoA <=> O-Acetyl-L-serine + CoA (R00586, EC 2.3.1.30). Catalysed by serine O-acetyltransferase: cysE (CSUIS_0739).
(2) O-Acetyl-L-serine + Hydrogen sulfide => L-Cysteine. O-Acetyl-L-serine + Hydrogen sulfide <=> L-Cysteine + Acetate (R00897, EC 2.5.1.47). Catalysed by cysteine synthase: cysK (CSUIS_0826).

Reaction sequence 6:
(1) Acetyl-CoA <=> Acetyl phosphate. Acetyl-CoA + Orthophosphate <=> CoA + Acetyl phosphate (R00230, EC 2.3.1.8). Catalysed by phosphate acetyltransferase: pta (CSUIS_0286).
(2) Acetyl phosphate <=> Acetate. ATP + Acetate <=> ADP + Acetyl phosphate (R00315, EC 2.7.2.1). Catalysed by acetate kinase: ackA (CSUIS_0285).

Reaction sequence 7 (genes listed for only part of it):
(1) CO2 + D-Ribulose 1,5-bisphosphate => 3-Phospho-D-glycerate. Reaction R00024. No gene is listed for this step.
(2) 3-Phospho-D-glycerate <=> 3-Phospho-D-glyceroyl phosphate. Reaction R01512 (pgk), as in step 3 of reaction sequence 1.
(3) 3-Phospho-D-glyceroyl phosphate <=> D-Glyceraldehyde 3-phosphate. Reaction R01061 (gapA), as in step 2 of reaction sequence 1.
(4) D-Glyceraldehyde 3-phosphate <=> Glycerone phosphate. Reaction R01015 (tpiA), as in step 1 of reaction sequence 1.
(5) D-Glyceraldehyde 3-phosphate + Glycerone phosphate <=> D-Fructose 1,6-bisphosphate. D-Fructose 1,6-bisphosphate <=> Glycerone phosphate + D-Glyceraldehyde 3-phosphate (R01068, EC 4.1.2.13). Catalysed by fructose-bisphosphate aldolase, class II: fbaA (CSUIS_1086).
(6) D-Fructose 1,6-bisphosphate => D-Fructose 6-phosphate. D-Fructose 1,6-bisphosphate + H2O <=> D-Fructose 6-phosphate + Orthophosphate (R00762, EC 3.1.3.11). Catalysed by fructose-1,6-bisphosphatase I: fbp (CSUIS_1005).
(7) D-Fructose 6-phosphate + D-Glyceraldehyde 3-phosphate <=> D-Erythrose 4-phosphate + D-Xylulose 5-phosphate. Reaction R01067 (tkt), as in step 1 of reaction sequence 2.
(8) D-Erythrose 4-phosphate + Glycerone phosphate => Sedoheptulose 1,7-bisphosphate. Sedoheptulose 1,7-bisphosphate <=> Glycerone phosphate + D-Erythrose 4-phosphate (R01829, EC 4.1.2.13). Catalysed by fructose-bisphosphate aldolase, class II: fbaA.
(9) From the product of step 7: D-Erythrose 4-phosphate + D-Fructose 6-phosphate <=> Sedoheptulose 7-phosphate + D-Glyceraldehyde 3-phosphate. Reaction R08575 (tal), as in step 2 of reaction sequence 2.
(10) From the product of step 8: Sedoheptulose 1,7-bisphosphate => Sedoheptulose 7-phosphate. Reaction R01845. No gene is listed for this step.
(11) Sedoheptulose 7-phosphate + D-Glyceraldehyde 3-phosphate <=> D-Ribose 5-phosphate + D-Xylulose 5-phosphate. Reaction R01641 (tkt), as in step 3 of reaction sequence 2.
(12) D-Ribose 5-phosphate <=> D-Ribulose 5-phosphate. Reaction R01056 (rpiB), as in step 5 of reaction sequence 2.
(13) From the product of step 11: D-Xylulose 5-phosphate <=> D-Ribulose 5-phosphate. Reaction R01529 (rpe), as in step 4 of reaction sequence 2.
(14) D-Ribulose 5-phosphate => D-Ribulose 1,5-bisphosphate. Reaction R01523. No gene is listed for this step.

Reaction sequence 8 (genes listed for only part of it):
(1) Acetyl-CoA + Oxaloacetate <=> Citrate. Reaction R00351 (gltA, prpC), as in step 1 of reaction sequence 4.
(2) Citrate => Isocitrate. Reaction R01325 (acnB), as in step 2 of reaction sequence 4. Then: Reaction R01900 (acnB), as in step 2 of reaction sequence 4. Alternatively: Reaction R01324 (acnB), as in step 2 of reaction sequence 4.
(3) Isocitrate => 2-Oxoglutarate. Reaction R01899 (icd), as in step 3 of reaction sequence 4. Then: Reaction R00268 (icd), as in step 3 of reaction sequence 4. Alternatively: Reaction R00267 (icd), as in step 3 of reaction sequence 4.
(4) 2-Oxoglutarate + Enzyme N6-(lipoyl)lysine => [Dihydrolipoyllysine-residue succinyltransferase] S-succinyldihydrolipoyllysine. Reaction R00621 then R03316 or R01700. No gene is listed for this step.
(5) [Dihydrolipoyllysine-residue succinyltransferase] S-succinyldihydrolipoyllysine => Succinyl-CoA + Enzyme N6-(dihydrolipoyl)lysine. Reaction R02570. No gene is listed for this step.
(6) Enzyme N6-(dihydrolipoyl)lysine => Enzyme N6-(lipoyl)lysine. Reaction R07618. No gene is listed for this step.
* Alternative to steps 4-5: 2-Oxoglutarate <=> Succinyl-CoA. 2 Reduced ferredoxin + Succinyl-CoA + CO2 + 2 H+ <=> 2 Oxidized ferredoxin + 2-Oxoglutarate + CoA (R01197, EC 1.2.7.11, 1.2.7.3). Catalysed by 2-oxoglutarate/2-oxoacid ferredoxin oxidoreductase subunit alpha: oorA (CSUIS_0899); 2-oxoglutarate/2-oxoacid ferredoxin oxidoreductase subunit beta: oorB (CSUIS_0898); 2-oxoglutarate ferredoxin oxidoreductase subunit delta: oorD (CSUIS_0900); 2-oxoglutarate ferredoxin oxidoreductase subunit gamma: oorC (CSUIS_0897).
(7) Succinyl-CoA <=> Succinate. Succinyl-CoA + Acetate <=> Acetyl-CoA + Succinate (R10343, EC 2.8.3.18). Catalysed by succinyl-CoA:acetate CoA-transferase: CSUIS_0801.
(8) Succinate <=> Fumarate. Reaction R02164. No gene is listed for this step.
(9) Fumarate <=> (S)-Malate. (S)-Malate <=> Fumarate + H2O (R01082, EC 4.2.1.2). Catalysed by fumarate hydratase, class II: fumC (CSUIS_1181).
(10) (S)-Malate => Oxaloacetate. (S)-Malate + NAD+ <=> Oxaloacetate + NADH + H+ (R00342, EC 1.1.1.37). Catalysed by malate dehydrogenase: mdh (CSUIS_0901). Alternatively: (S)-Malate + Quinone <=> Oxaloacetate + Hydroquinone (R00361, EC 1.1.5.4). Catalysed by malate dehydrogenase (quinone): mqo (CSUIS_0330).

Reaction sequence 9 (genes listed for only part of it):
(1) Oxaloacetate + Propanoyl-CoA <=> 2-Methylcitrate. 2-Methylcitrate + CoA <=> Propanoyl-CoA + Oxaloacetate + H2O (R00931, EC 2.3.3.5). Catalysed by 2-methylcitrate synthase: prpC.
(2) 2-Methylcitrate => 2-Methyl-trans-aconitate. Reaction R11263. No gene is listed for this step.
(3) 2-Methyl-trans-aconitate => (Z)-But-2-ene-1,2,3-tricarboxylate. Reaction R11264. No gene is listed for this step.
* Alternative to steps 2-3: 2-Methylcitrate => (Z)-But-2-ene-1,2,3-tricarboxylate. 2-Methylcitrate <=> (Z)-But-2-ene-1,2,3-tricarboxylate + H2O (R04424, EC 4.2.1.79). Catalysed by 2-methylcitrate dehydratase: prpD (CSUIS_0486).
(4) (Z)-But-2-ene-1,2,3-tricarboxylate <=> (2S,3R)-3-Hydroxybutane-1,2,3-tricarboxylate. (2S,3R)-3-Hydroxybutane-1,2,3-tricarboxylate <=> (Z)-But-2-ene-1,2,3-tricarboxylate + H2O (R04425, EC 4.2.1.99). Catalysed by aconitate hydratase 2 / 2-methylisocitrate dehydratase: acnB.
(5) (2S,3R)-3-Hydroxybutane-1,2,3-tricarboxylate <=> Succinate. (2S,3R)-3-Hydroxybutane-1,2,3-tricarboxylate <=> Pyruvate + Succinate (R00409, EC 4.1.3.30). Catalysed by methylisocitrate lyase: prpB (CSUIS_0488).
(6) Succinate <=> Fumarate. Reaction R02164. No gene is listed for this step.
(7) Fumarate <=> (S)-Malate. Reaction R01082 (fumC), as in step 9 of reaction sequence 8.
(8) (S)-Malate => Oxaloacetate. Reaction R00342 (mdh), as in step 10 of reaction sequence 8. Alternatively: Reaction R00361 (mqo), as in step 10 of reaction sequence 8.

Further reactions:
* Acetyl-CoA => Malonyl-CoA. ATP + Acetyl-CoA + HCO3- <=> ADP + Orthophosphate + Malonyl-CoA (R00742, EC 6.4.1.2). Catalysed by acetyl-CoA carboxylase, biotin carboxylase subunit: accC (CSUIS_0260); acetyl-CoA carboxylase carboxyl transferase subunit alpha: accA (CSUIS_1255); acetyl-CoA carboxylase carboxyl transferase subunit beta: accD (CSUIS_0179); acetyl-CoA carboxylase biotin carboxyl carrier protein: accB (CSUIS_0259).
* Acetyl-CoA <=> Pyruvate. 2 Reduced ferredoxin + Acetyl-CoA + CO2 + 2 H+ <=> 2 Oxidized ferredoxin + Pyruvate + CoA (R01196, EC 1.2.7.1, 1.2.7.11). Catalysed by 2-oxoglutarate/2-oxoacid ferredoxin oxidoreductase subunit alpha: oorA; 2-oxoglutarate/2-oxoacid ferredoxin oxidoreductase subunit beta: oorB; pyruvate-ferredoxin/flavodoxin oxidoreductase: por (CSUIS_0425).
* Acetyl-CoA <=> Pyruvate. Pyruvate + CoA + Oxidized flavodoxin <=> Acetyl-CoA + CO2 + Reduced flavodoxin (R10866, EC 1.2.8.1). Catalysed by pyruvate-ferredoxin/flavodoxin oxidoreductase: por.
* Pyruvate => Oxaloacetate. ATP + Pyruvate + HCO3- <=> ADP + Orthophosphate + Oxaloacetate (R00344, EC 6.4.1.1). Catalysed by pyruvate carboxylase subunit A: pycA (CSUIS_1114); pyruvate carboxylase subunit B: pycB (CSUIS_0506).
* alpha-D-Glucose 6-phosphate <=> D-Fructose 6-phosphate (R13199, EC 5.3.1.9). Catalysed by glucose-6-phosphate isomerase: pgi (CSUIS_1053).
* Hydrogen peroxide => Oxygen. 2 Hydrogen peroxide <=> Oxygen + 2 H2O (R00009, EC 1.11.1.6). Catalysed by catalase: katA (CSUIS_0823).
* Glycine => L-Serine. 5,10-Methylenetetrahydrofolate + Glycine + H2O <=> Tetrahydrofolate + L-Serine (R00945, EC 2.1.2.1). Catalysed by glycine hydroxymethyltransferase: glyA (CSUIS_0762).
* 10-Formyltetrahydrofolate => 5,10-Methenyltetrahydrofolate. 5,10-Methenyltetrahydrofolate + H2O <=> 10-Formyltetrahydrofolate + H+ (R01655, EC 3.5.4.9). Catalysed by methylenetetrahydrofolate dehydrogenase (NADP+) / methenyltetrahydrofolate cyclohydrolase: folD (CSUIS_0992).
* 5,10-Methenyltetrahydrofolate => 5,10-Methylenetetrahydrofolate. 5,10-Methylenetetrahydrofolate + NADP+ <=> 5,10-Methenyltetrahydrofolate + NADPH (R01220, EC 1.5.1.5). Catalysed by methylenetetrahydrofolate dehydrogenase (NADP+) / methenyltetrahydrofolate cyclohydrolase: folD.
* Oxaloacetate => Phosphoenolpyruvate. ATP + Oxaloacetate <=> ADP + Phosphoenolpyruvate + CO2 (R00341, EC 4.1.1.49). Catalysed by phosphoenolpyruvate carboxykinase (ATP): pckA (CSUIS_0505).
* (S)-Malate <=> Pyruvate + CO2. (S)-Malate + NADP+ <=> Pyruvate + CO2 + NADPH + H+ (R00216, EC 1.1.1.40). Catalysed by malate dehydrogenase (oxaloacetate-decarboxylating)(NADP+): mez (CSUIS_1441).
* D-Ribose 5-phosphate <=> 5-Phospho-alpha-D-ribose 1-diphosphate. ATP + D-Ribose 5-phosphate <=> AMP + 5-Phospho-alpha-D-ribose 1-diphosphate (R01049, EC 2.7.6.1). Catalysed by ribose-phosphate pyrophosphokinase: prs (CSUIS_1232).
* alpha-D-Glucose 6-phosphate <=> beta-D-Fructose 6-phosphate (R02740, EC 5.3.1.9). Catalysed by glucose-6-phosphate isomerase: pgi.
* L-Serine => Ammonia + Pyruvate. L-Serine <=> Pyruvate + Ammonia (R00220, EC 4.3.1.19). Catalysed by threonine dehydratase: ilvA (CSUIS_0652).

This pathway is Carbon metabolism - Campylobacter porcelli.
KEGG pathway camy01200
Class: Pathway map

Carbon metabolism is the most basic aspect of life. This map presents an overall view of central carbon metabolism, where the number of carbons is shown for each compound denoted by a circle, excluding a cofactor (CoA, CoM, THF, or THMPT) that is replaced by an asterisk. The map contains carbon utilization pathways of glycolysis (map00010), pentose phosphate pathway (map00030), and citrate cycle (map00020), and six known carbon fixation pathways (map00710 and map00720) as well as some pathways of methane metabolism (map00680). The six carbon fixation pathways are: (1) reductive pentose phosphate cycle (Calvin cycle) in plants and cyanobacteria that perform oxygenic photosynthesis, (2) reductive citrate cycle in photosynthetic green sulfur bacteria and some chemolithoautotrophs, (3) 3-hydroxypropionate bi-cycle in photosynthetic green nonsulfur bacteria, two variants of 4-hydroxybutyrate pathways in Crenarchaeota called (4) hydroxypropionate-hydroxybutyrate cycle and (5) dicarboxylate-hydroxybutyrate cycle, and (6) reductive acetyl-CoA pathway in methanogenic bacteria.

Modules complete in this genome:
* Serine biosynthesis, glycerate-3P => serine (M00020)
* Cysteine biosynthesis, serine => cysteine (M00021)
* Citrate cycle, first carbon oxidation, oxaloacetate => 2-oxoglutarate (M00010)
* Glycolysis, core module involving three-carbon compounds (M00002)
* PRPP biosynthesis, ribose-5P => PRPP (M00005)
* Pentose phosphate pathway, non-oxidative phase, fructose-6P => ribose-5P (M00007)
* Phosphate acetyltransferase-acetate kinase pathway, acetyl-CoA => acetate (M00579)
* Pyruvate oxidation, pyruvate => acetyl-CoA (M00307)
